ecModel_batch (SysBioChalmers/EnzymeConstrained_humanModels): Fatty acid biosynthesis (even-chain)
Organism: Homo sapiens
47 reactions and 5 genes.

1. (arm) (arm_HMR_2152)
   acetyl-[ACP] + malonyl-[ACP] => pmet_HMR_2152  (cytosol)
   Genes: OXSM or FASN

2. (No1) (HMR_2152No1)
   pmet_HMR_2152 [cytosol] + 5.0413e-07 prot_Q9NWU1 [extracellular] => [ACP] [cytosol] + acetoacetyl-[ACP] [cytosol] + CO2 [cytosol]
   Genes: OXSM

3. (No1) (HMR_2153No1)
   acetoacetyl-[ACP] [cytosol] + H+ [cytosol] + NADPH [cytosol] + 8.0585e-07 prot_P49327 [extracellular] => (R)-3-hydroxybutanoyl-[ACP] [cytosol] + NADP+ [cytosol]
   Genes: FASN

4. (No1) (HMR_2154No1)
   (R)-3-hydroxybutanoyl-[ACP] [cytosol] + 6.6138e-11 prot_P49327 [extracellular] => but-2-enoyl-[ACP] [cytosol] + H2O [cytosol]
   Genes: FASN

5. (arm) (arm_HMR_2155)
   but-2-enoyl-[ACP] + H+ + NADPH => pmet_HMR_2155  (cytosol)
   Genes: PECR or MECR or FASN

6. (No1) (HMR_2155No1)
   8.7627e-05 prot_Q9BY49 [extracellular] + pmet_HMR_2155 [cytosol] => butyryl-[ACP] [cytosol] + NADP+ [cytosol]
   Genes: PECR

7. (arm) (arm_HMR_2156)
   butyryl-[ACP] + malonyl-[ACP] => pmet_HMR_2156  (cytosol)
   Genes: OXSM or FASN

8. (No1) (HMR_2156No1)
   5.0413e-07 prot_Q9NWU1 [extracellular] + pmet_HMR_2156 [cytosol] => [ACP] [cytosol] + 3-oxohexanoyl-[ACP] [cytosol] + CO2 [cytosol]
   Genes: OXSM

9. (No1) (HMR_2157No1)
   3-oxohexanoyl-[ACP] [cytosol] + H+ [cytosol] + NADPH [cytosol] + 8.0585e-07 prot_P49327 [extracellular] => D-3-hydroxyhexanoyl-[ACP] [cytosol] + NADP+ [cytosol]
   Genes: FASN

10. (No1) (HMR_2158No1)
   D-3-hydroxyhexanoyl-[ACP] [cytosol] + 6.6138e-11 prot_P49327 [extracellular] => (2E)-hexenoyl-[ACP] [cytosol] + H2O [cytosol]
   Genes: FASN

11. (No1) (HMR_2159No1)
   (2E)-hexenoyl-[ACP] [cytosol] + H+ [cytosol] + NADPH [cytosol] + 8.0585e-07 prot_P49327 [extracellular] => hexanoyl-[ACP] [cytosol] + NADP+ [cytosol]
   Genes: FASN

12. (arm) (arm_HMR_2160)
   hexanoyl-[ACP] + malonyl-[ACP] => pmet_HMR_2160  (cytosol)
   Genes: OXSM or FASN

13. (No1) (HMR_2160No1)
   5.0413e-07 prot_Q9NWU1 [extracellular] + pmet_HMR_2160 [cytosol] => [ACP] [cytosol] + 3-oxooctanoyl-[ACP] [cytosol] + CO2 [cytosol]
   Genes: OXSM

14. (No1) (HMR_2161No1)
   3-oxooctanoyl-[ACP] [cytosol] + H+ [cytosol] + NADPH [cytosol] + 8.0585e-07 prot_P49327 [extracellular] => (R)-3-hydroxyoctanoyl-[ACP] [cytosol] + NADP+ [cytosol]
   Genes: FASN

15. (No1) (HMR_2162No1)
   (R)-3-hydroxyoctanoyl-[ACP] [cytosol] + 6.6138e-11 prot_P49327 [extracellular] => (2E)-octenoyl-[ACP] [cytosol] + H2O [cytosol]
   Genes: FASN

16. (No1) (HMR_2163No1)
   (2E)-octenoyl-[ACP] [cytosol] + H+ [cytosol] + NADPH [cytosol] + 8.0585e-07 prot_P49327 [extracellular] => NADP+ [cytosol] + octanoyl-[ACP] [cytosol]
   Genes: FASN

17. (arm) (arm_HMR_2164)
   malonyl-[ACP] + octanoyl-[ACP] => pmet_HMR_2164  (cytosol)
   Genes: OXSM or FASN

18. (No1) (HMR_2164No1)
   5.0413e-07 prot_Q9NWU1 [extracellular] + pmet_HMR_2164 [cytosol] => [ACP] [cytosol] + 3-oxodecanoyl-[ACP] [cytosol] + CO2 [cytosol]
   Genes: OXSM

19. (No1) (HMR_2165No1)
   3-oxodecanoyl-[ACP] [cytosol] + H+ [cytosol] + NADPH [cytosol] + 8.0585e-07 prot_P49327 [extracellular] => (R)-3-hydroxydecanoyl-[ACP] [cytosol] + NADP+ [cytosol]
   Genes: FASN

20. (No1) (HMR_2166No1)
   (R)-3-hydroxydecanoyl-[ACP] [cytosol] + 6.6138e-11 prot_P49327 [extracellular] => (2E)-decenoyl-[ACP] [cytosol] + H2O [cytosol]
   Genes: FASN

21. (No1) (HMR_2167No1)
   (2E)-decenoyl-[ACP] [cytosol] + H+ [cytosol] + NADPH [cytosol] + 8.0585e-07 prot_P49327 [extracellular] => decanoyl-[ACP] [cytosol] + NADP+ [cytosol]
   Genes: FASN

22. (arm) (arm_HMR_2168)
   decanoyl-[ACP] + malonyl-[ACP] => pmet_HMR_2168  (cytosol)
   Genes: OXSM or FASN

23. (No1) (HMR_2168No1)
   5.0413e-07 prot_Q9NWU1 [extracellular] + pmet_HMR_2168 [cytosol] => [ACP] [cytosol] + 3-oxododecanoyl-[ACP] [cytosol] + CO2 [cytosol]
   Genes: OXSM

24. (No1) (HMR_2169No1)
   3-oxododecanoyl-[ACP] [cytosol] + H+ [cytosol] + NADPH [cytosol] + 8.0585e-07 prot_P49327 [extracellular] => D-3-hydroxydodecanoyl-[ACP] [cytosol] + NADP+ [cytosol]
   Genes: FASN

25. (No1) (HMR_2170No1)
   D-3-hydroxydodecanoyl-[ACP] [cytosol] + 6.6138e-11 prot_P49327 [extracellular] => (2E)-dodecenoyl-[ACP] [cytosol] + H2O [cytosol]
   Genes: FASN

26. (No1) (HMR_2171No1)
   (2E)-dodecenoyl-[ACP] [cytosol] + H+ [cytosol] + NADPH [cytosol] + 8.0585e-07 prot_P49327 [extracellular] => dodecanoyl-[ACP] [cytosol] + NADP+ [cytosol]
   Genes: FASN

27. (arm) (arm_HMR_2173)
   dodecanoyl-[ACP] + malonyl-[ACP] => pmet_HMR_2173  (cytosol)
   Genes: OXSM or FASN

28. (No1) (HMR_2173No1)
   5.0413e-07 prot_Q9NWU1 [extracellular] + pmet_HMR_2173 [cytosol] => [ACP] [cytosol] + 3-oxotetradecanoyl-[ACP] [cytosol] + CO2 [cytosol]
   Genes: OXSM

29. (No1) (HMR_2174No1)
   3-oxotetradecanoyl-[ACP] [cytosol] + H+ [cytosol] + NADPH [cytosol] + 8.0585e-07 prot_P49327 [extracellular] => HMA [cytosol] + NADP+ [cytosol]
   Genes: FASN

30. (No1) (HMR_2175No1)
   HMA [cytosol] + 6.6138e-11 prot_P49327 [extracellular] => (2E)-tetradecenoyl-[ACP] [cytosol] + H2O [cytosol]
   Genes: FASN

31. (No1) (HMR_2176No1)
   (2E)-tetradecenoyl-[ACP] [cytosol] + H+ [cytosol] + NADPH [cytosol] + 8.0585e-07 prot_P49327 [extracellular] => NADP+ [cytosol] + tetradecanoyl-[ACP] [cytosol]
   Genes: FASN

32. (arm) (arm_HMR_2178)
   malonyl-[ACP] + tetradecanoyl-[ACP] => pmet_HMR_2178  (cytosol)
   Genes: OXSM or FASN

33. (No1) (HMR_2178No1)
   5.0413e-07 prot_Q9NWU1 [extracellular] + pmet_HMR_2178 [cytosol] => [ACP] [cytosol] + 3-oxohexadecanoyl-[ACP] [cytosol] + CO2 [cytosol]
   Genes: OXSM

34. (No1) (HMR_2179No1)
   3-oxohexadecanoyl-[ACP] [cytosol] + H+ [cytosol] + NADPH [cytosol] + 8.0585e-07 prot_P49327 [extracellular] => (R)-3-hydroxypalmitoyl-[ACP] [cytosol] + NADP+ [cytosol]
   Genes: FASN

35. (No1) (HMR_2180No1)
   (R)-3-hydroxypalmitoyl-[ACP] [cytosol] + 6.6138e-11 prot_P49327 [extracellular] => (2E)-hexadecenoyl-[ACP] [cytosol] + H2O [cytosol]
   Genes: FASN

36. (No1) (HMR_2181No1)
   (2E)-hexadecenoyl-[ACP] [cytosol] + H+ [cytosol] + NADPH [cytosol] + 8.0585e-07 prot_P49327 [extracellular] => hexadecanoyl-[ACP] [cytosol] + NADP+ [cytosol]
   Genes: FASN

37. (No2) (HMR_2178No2)
   6.6138e-11 prot_P49327 [extracellular] + pmet_HMR_2178 [cytosol] => [ACP] [cytosol] + 3-oxohexadecanoyl-[ACP] [cytosol] + CO2 [cytosol]
   Genes: FASN

38. (No2) (HMR_2173No2)
   6.6138e-11 prot_P49327 [extracellular] + pmet_HMR_2173 [cytosol] => [ACP] [cytosol] + 3-oxotetradecanoyl-[ACP] [cytosol] + CO2 [cytosol]
   Genes: FASN

39. (No2) (HMR_2168No2)
   6.6138e-11 prot_P49327 [extracellular] + pmet_HMR_2168 [cytosol] => [ACP] [cytosol] + 3-oxododecanoyl-[ACP] [cytosol] + CO2 [cytosol]
   Genes: FASN

40. (No2) (HMR_2164No2)
   6.6138e-11 prot_P49327 [extracellular] + pmet_HMR_2164 [cytosol] => [ACP] [cytosol] + 3-oxodecanoyl-[ACP] [cytosol] + CO2 [cytosol]
   Genes: FASN

41. (No2) (HMR_2160No2)
   6.6138e-11 prot_P49327 [extracellular] + pmet_HMR_2160 [cytosol] => [ACP] [cytosol] + 3-oxooctanoyl-[ACP] [cytosol] + CO2 [cytosol]
   Genes: FASN

42. (No2) (HMR_2156No2)
   6.6138e-11 prot_P49327 [extracellular] + pmet_HMR_2156 [cytosol] => [ACP] [cytosol] + 3-oxohexanoyl-[ACP] [cytosol] + CO2 [cytosol]
   Genes: FASN

43. (No2) (HMR_2155No2)
   0.0016244 prot_Q9BV79 [extracellular] + pmet_HMR_2155 [cytosol] => butyryl-[ACP] [cytosol] + NADP+ [cytosol]
   Genes: MECR

44. (No3) (HMR_2155No3)
   8.0585e-07 prot_P49327 [extracellular] + pmet_HMR_2155 [cytosol] => butyryl-[ACP] [cytosol] + NADP+ [cytosol]
   Genes: FASN

45. (No2) (HMR_2152No2)
   pmet_HMR_2152 [cytosol] + 6.6138e-11 prot_P49327 [extracellular] => [ACP] [cytosol] + acetoacetyl-[ACP] [cytosol] + CO2 [cytosol]
   Genes: FASN

46. (No1) (HMR_4156No1)
   acetyl-CoA [cytosol] + ATP [cytosol] + HCO3- [cytosol] + 2.354e-05 prot_O00763 [extracellular] => ADP [cytosol] + H+ [cytosol] + malonyl-CoA [cytosol] + Pi [cytosol]
   Genes: ACACB

47. (No1) (HMR_4295No1)
   acetyl-CoA [mitochondria] + ATP [mitochondria] + HCO3- [mitochondria] + 2.354e-05 prot_O00763 [extracellular] => ADP [mitochondria] + H+ [mitochondria] + malonyl-CoA [mitochondria] + Pi [mitochondria]
   Genes: ACACB